Protein export - Acinetobacter baumannii ATCC 17978
KEGG pathway acb03060
Organism: Acinetobacter baumannii ATCC 17978 (Prokaryotes > Bacteria > other Gammaproteobacteria > Acinetobacter)
Derived from the reference map by orthology, which does not show that the pathway is active here.
Class: Genetic Information Processing > Folding, sorting and degradation

## Genes
A1S_3061: secretion protein [K03076]
A1S_0281: preprotein translocase IISP family membrane subunit [K03073]
A1S_0331: preprotein translocase IISP family auxillary membrane component [K03075]
A1S_2914: preprotein translocase IISP family, part of the channel [K03072]
A1S_2916: preprotein translocase IISP family, membrane subunit [K03074]
A1S_2913: putative preprotein translocase IISP family membrane subunit [K03210]
A1S_2981: Inner membrane protein (IMP) integration factor [K03217]
A1S_2980: hypothetical protein [K03217]
A1S_2862: preprotein translocase secretion protein of IISP family [K03070; EC 7.4.2.8]
A1S_0528: protein exporting molecular chaperone [K03071]
A1S_1930: cell division protein [K03110]
A1S_0466: Sec-independent protein translocase protein [K03116]
A1S_0465: Sec-independent protein translocase protein [K03117]
A1S_0464: Sec-independent protein translocase protein [K03118]
A1S_2521: leader peptidase [K03100; EC 3.4.21.89]
A1S_0019: Signal peptidase II [K03101; EC 3.4.23.36]
